One subsystem of Lactobacillus_SEED_model (BioSystemsUM/merlinv4_paper), a genome-scale metabolic model of Lactiplantibacillus plantarum WCFS1: 16 reactions and 22 genes.
The model file names no subsystems; reactions are grouped by the subsystem or pathway that their identifiers have in BiGG, VMH, KEGG or MetaCyc, so a group may be only a fragment of its pathway.

- UDP-glucose ⇌ UDP-galactose in the cytosol_0. UDPglucose 4-epimerase (EC 5.1.3.2), encoded by lp_3481 or lp_2105 or lp_1200 or lp_0709.
- UDP-galactose ⇌ UDP-D-galacto-1,4-furanose in the cytosol_0. UDP-D-galactopyranose furanomutase (EC 5.4.99.9), encoded by lp_1219 or lp_1176.
- UTP + D-Galactose 1-phosphate ⇌ PPi + UDP-galactose in the cytosol_0. UTP alpha D galactose 1 phosphate uridylyltransferase (EC 2.7.7.10), encoded by lp_1801 or lp_3480.
- 6-Phospho-D-galactose ⇌ D-Tagatose 6-phosphate in the cytosol_0. D-Galactose 6-phosphate ketol-isomerase (EC 5.3.1.26), encoded by lp_3554.
- UTP + D-Tagatose 6-phosphate ⇌ UDP + H+ + D-Tagatose 1,6-biphosphate in the cytosol_0. UTP:D-Tagatose 6-phosphate 1-phosphotransferase (EC 2.7.1.11), encoded by lp_1011 or lp_1329.
- CTP + D-Tagatose 6-phosphate ⇌ H+ + CDP + D-Tagatose 1,6-biphosphate in the cytosol_0. CTP:D-Tagatose 6-phosphate 1-phosphotransferase (EC 2.7.1.11), encoded by lp_1329 or lp_1011.
- ATP + D-Tagatose 6-phosphate ⇌ ADP + H+ + D-Tagatose 1,6-biphosphate in the cytosol_0. ATP:D-tagatose-6-phosphate 1-phosphotransferase (EC 2.7.1.11, 2.7.1.144, 2.7.1.56), encoded by (lp_2096 and unknown gene) or lp_1898 or (lp_1329 or lp_1011) or lp_3482.
- ITP + D-Tagatose 6-phosphate ⇌ H+ + IDP + D-Tagatose 1,6-biphosphate in the cytosol_0. ITP:D-Tagatose 6-phosphate 1-phosphotransferase (EC 2.7.1.11), encoded by lp_1329 or lp_1011.
- NAD + Galactitol 1-phosphate ⇌ NADH + H+ + D-Tagatose 6-phosphate in the cytosol_0. Galactitol-1-phosphate:NAD oxidoreductase (EC 1.1.1.-, 1.1.1.251), encoded by lp_3545 or lp_3545.
- H2O + Stachyose → Galactose + Melitose in the cytosol_0. a-galactosidase (stachyose) (EC 3.2.1.22), encoded by lp_3485.
- H2O + Melibiose ⇌ D-Glucose + Galactose in the cytosol_0. melibiose galactohydrolase (EC 3.2.1.22), encoded by lp_3485.
- ATP + Galactose ⇌ ADP + H+ + D-Galactose 1-phosphate in the cytosol_0. ATP:D-galactose 1-phosphotransferase (EC 2.7.1.6), encoded by lp_3482.
- H2O + Melitose → Sucrose + Galactose in the cytosol_0. Raffinose galactohydrolase (EC 3.2.1.22), encoded by lp_3485.
- H2O + Sucrose → D-Glucose + D-Fructose in the cytosol_0. sucrose glucohydrolase (EC 3.2.1.10, 3.2.1.20, 3.2.1.48), encoded by (lp_3627 or lp_0193 or lp_0189 or lp_0174) or lp_3631.
- 2-Dehydro-3-deoxy-D-galactonate 6-phosphate ⇌ Pyruvate + Glyceraldehyde3-phosphate in the cytosol_0. 2 dehydro 3 deoxy D galactonate 6 phosphate D glyceraldehyde 3 phosphate lyase pyruvate forming (EC 4.1.2.21, 4.1.2.55), encoded by lp_3299.
- H2O + Manninotriose → Galactose + Melibiose in the cytosol_0. rxn03838 (EC 3.2.1.22), encoded by lp_3485.

Genes: lp_1011, lp_1329, lp_2096, lp_1898, lp_3482, lp_3481, lp_2105, lp_1200, lp_0709, lp_3627, lp_0193, lp_0189, lp_0174, lp_3631, lp_1219, lp_1176, lp_3554, lp_3485, lp_3545, lp_1801, lp_3480, lp_3299

Subsystem: Galactose metabolism